KBase model GCF_001719165.1: Terpenoid backbone biosynthesis
Organism: Erythrobacter litoralis
12 reactions and 6 genes.
The model file names no subsystems; reactions are grouped by the subsystem or pathway that their identifiers have in BiGG, VMH, KEGG or MetaCyc, so a group may be only a fragment of its pathway.

- NADPH + H+ + 1-Hydroxy-2-methyl-2-butenyl 4-diphosphate => H2O + NADP + DMAPP in the cytosol. dimethyallyl diphosphate:NADP+ oxidoreductase (EC 1.17.1.2), encoded by Ga0102493_RS12055.
- Isopentenyldiphosphate + DMAPP => PPi + H+ + Geranyldiphosphate in the cytosol. Dimethylallyl-diphosphate:isopentenyl-diphosphate (EC 2.5.1.1), encoded by Ga0102493_RS08375.
- Isopentenyldiphosphate + Geranyldiphosphate => PPi + H+ + Farnesyldiphosphate in the cytosol. Geranyl-diphosphate:isopentenyl-diphosphate geranyltrans-transferase (EC 2.5.1.10), encoded by Ga0102493_RS08375.
- 8 Isopentenyldiphosphate + Farnesyldiphosphate <=> 8 PPi + 8 H+ + Bactoprenyl diphosphate in the cytosol. Undecaprenyl diphosphate synthase (EC 2.5.1.31), encoded by Ga0102493_RS09730.
- 3 Isopentenyldiphosphate + Farnesyldiphosphate => 3 PPi + 3 H+ + all-trans-Hexaprenyl diphosphate in the cytosol. (2E,6E)-farnesyl-diphosphate:isopentenyl-diphosphate farnesyltranstransferase (adding 3 isopentenyl units) (EC 2.5.1.83), no gene assigned.
- NADP + 2-C-methyl-D-erythritol4-phosphate <=> NADPH + H+ + 1-deoxy-D-xylulose5-phosphate in the cytosol. 1-Deoxy-D-xylulose-5-phosphate isomeroreductase (EC 1.1.1.267), encoded by Ga0102493_RS09720.
- NADH + H+ + 1-Hydroxy-2-methyl-2-butenyl 4-diphosphate => H2O + NAD + DMAPP in the cytosol. 1-hydroxy-2-methyl-2-(E)-butenyl 4-diphosphate reductase (dmpp) (EC 1.17.1.2), encoded by Ga0102493_RS12055.
- NADH + H+ + 1-Hydroxy-2-methyl-2-butenyl 4-diphosphate => H2O + NAD + Isopentenyldiphosphate in the cytosol. isopentenyl-diphosphate:NAD+ oxidoreductase (EC 1.17.1.2), encoded by Ga0102493_RS12055.
- CTP + 2-C-methyl-D-erythritol4-phosphate <=> PPi + 4--cytidine5-diphospho-2-C-methyl-D-erythritol in the cytosol. CTP: 2-C-Methyl-D-erythritol 4-phosphate cytidylyltransferase (EC 2.7.7.60), encoded by Ga0102493_RS07655.
- ATP + 4--cytidine5-diphospho-2-C-methyl-D-erythritol <=> ADP + H+ + 2-phospho-4--cytidine5-diphospho-2-C-methyl-D-erythritol in the cytosol. ATP:4-(Cytidine 5'-diphospho)-2-C-methyl-D-erythritol 2-phosphotransferase (EC 2.7.1.148), encoded by Ga0102493_RS07025.
- 2-phospho-4--cytidine5-diphospho-2-C-methyl-D-erythritol <=> CMP + 2-C-methyl-D-erythritol2-4-cyclodiphosphate in the cytosol. 2-Phospho-4-(cytidine 5'-diphospho)-2-C-methyl-D-erythritol CMP-lyase (cyclizing) (EC 4.6.1.12), encoded by Ga0102493_RS07655.
- NADPH + H+ + 1-Hydroxy-2-methyl-2-butenyl 4-diphosphate => H2O + NADP + Isopentenyldiphosphate in the cytosol. isopentenyl-diphosphate:NAD(P)+ oxidoreductase (EC 1.17.1.2), encoded by Ga0102493_RS12055.

Genes: Ga0102493_RS12055, Ga0102493_RS09720, Ga0102493_RS07655, Ga0102493_RS07025, Ga0102493_RS08375, Ga0102493_RS09730